Biosynthesis of amino acids - Vibrio sp. EJY3
KEGG pathway vej01230
Organism: Vibrio sp. EJY3 (Prokaryotes > Bacteria > other Gammaproteobacteria > Vibrio)
The steps and any description are KEGG's general ones. This genome's genes are matched to them by orthology.
Class: Pathway map

Valine/isoleucine biosynthesis, pyruvate => valine / 2-oxobutanoate => isoleucine (module M00019, complete in this genome)
Step 1: Pyruvate => (S)-2-Acetolactate. (S)-2-Acetolactate + CO2 <=> 2 Pyruvate (R00226, EC 2.2.1.6). Catalysed by acetolactate synthase I/II/III large subunit: VEJY3_01720, VEJY3_15400; acetolactate synthase I/III small subunit: ilvH (VEJY3_01725); acetolactate synthase II small subunit: ilvM (VEJY3_15405).
Step 2: (S)-2-Acetolactate <=> 3-Hydroxy-3-methyl-2-oxobutanoic acid (R05071, EC 1.1.1.86). Catalysed by ketol-acid reductoisomerase: VEJY3_00165.
Step 3: 3-Hydroxy-3-methyl-2-oxobutanoic acid => (R)-2,3-Dihydroxy-3-methylbutanoate. (R)-2,3-Dihydroxy-3-methylbutanoate + NADP+ <=> 3-Hydroxy-3-methyl-2-oxobutanoic acid + NADPH + H+ (R04440, EC 1.1.1.86). Catalysed by ketol-acid reductoisomerase: VEJY3_00165.
  Alternative to steps 2-3: (S)-2-Acetolactate => (R)-2,3-Dihydroxy-3-methylbutanoate. (R)-2,3-Dihydroxy-3-methylbutanoate + NADP+ <=> (S)-2-Acetolactate + NADPH + H+ (R04439, EC 1.1.1.86). Catalysed by ketol-acid reductoisomerase: VEJY3_00165.
Step 4: (R)-2,3-Dihydroxy-3-methylbutanoate => 3-Methyl-2-oxobutanoic acid. (R)-2,3-Dihydroxy-3-methylbutanoate <=> 3-Methyl-2-oxobutanoic acid + H2O (R04441, EC 4.2.1.9). Catalysed by dihydroxy-acid dehydratase: VEJY3_15410.
Step 5: 3-Methyl-2-oxobutanoic acid <=> L-Valine. L-Valine + 2-Oxoglutarate <=> 3-Methyl-2-oxobutanoic acid + L-Glutamate (R01214, EC 2.6.1.42). Catalysed by branched-chain amino acid aminotransferase: VEJY3_20266.
Step 6: New starting compound: 2-Oxobutanoate => (S)-2-Aceto-2-hydroxybutanoate. Pyruvate + 2-Oxobutanoate <=> (S)-2-Aceto-2-hydroxybutanoate + CO2 (R08648, EC 2.2.1.6). Catalysed by acetolactate synthase I/II/III large subunit: VEJY3_01720, VEJY3_15400; acetolactate synthase I/III small subunit: ilvH; acetolactate synthase II small subunit: ilvM.
Step 7: (S)-2-Aceto-2-hydroxybutanoate <=> (R)-3-Hydroxy-3-methyl-2-oxopentanoate (R05069, EC 1.1.1.86). Catalysed by ketol-acid reductoisomerase: VEJY3_00165.
Step 8: (R)-3-Hydroxy-3-methyl-2-oxopentanoate => (R)-2,3-Dihydroxy-3-methylpentanoate. (R)-2,3-Dihydroxy-3-methylpentanoate + NADP+ <=> (R)-3-Hydroxy-3-methyl-2-oxopentanoate + NADPH + H+ (R05068, EC 1.1.1.86). Catalysed by ketol-acid reductoisomerase: VEJY3_00165.
Step 9: (R)-2,3-Dihydroxy-3-methylpentanoate => (S)-3-Methyl-2-oxopentanoic acid. (R)-2,3-Dihydroxy-3-methylpentanoate <=> (S)-3-Methyl-2-oxopentanoic acid + H2O (R05070, EC 4.2.1.9). Catalysed by dihydroxy-acid dehydratase: VEJY3_15410.
Step 10: (S)-3-Methyl-2-oxopentanoic acid <=> L-Isoleucine. L-Isoleucine + 2-Oxoglutarate <=> (S)-3-Methyl-2-oxopentanoic acid + L-Glutamate (R02199, EC 2.6.1.42). Catalysed by branched-chain amino acid aminotransferase: VEJY3_20266.

Lysine biosynthesis, succinyl-DAP pathway, aspartate => lysine (module M00016, complete in this genome)
Step 1: L-Aspartate => 4-Phospho-L-aspartate. ATP + L-Aspartate <=> ADP + 4-Phospho-L-aspartate (R00480, EC 2.7.2.4). Catalysed by aspartate kinase: VEJY3_07975, VEJY3_13145, VEJY3_13915; bifunctional aspartokinase / homoserine dehydrogenase 1: thrA (VEJY3_02230); bifunctional aspartokinase / homoserine dehydrogenase 2: metL (VEJY3_14130).
Step 2: 4-Phospho-L-aspartate => L-Aspartate 4-semialdehyde. L-Aspartate 4-semialdehyde + Orthophosphate + NADP+ <=> 4-Phospho-L-aspartate + NADPH + H+ (R02291, EC 1.2.1.11). Catalysed by aspartate-semialdehyde dehydrogenase: VEJY3_11020, VEJY3_11290.
Step 3: L-Aspartate 4-semialdehyde => (2S,4S)-4-Hydroxy-2,3,4,5-tetrahydrodipicolinate. L-Aspartate 4-semialdehyde + Pyruvate <=> (2S,4S)-4-Hydroxy-2,3,4,5-tetrahydrodipicolinate + H2O (R10147, EC 4.3.3.7). Catalysed by 4-hydroxy-tetrahydrodipicolinate synthase: VEJY3_11695, VEJY3_22211.
Step 4: (2S,4S)-4-Hydroxy-2,3,4,5-tetrahydrodipicolinate => 2,3,4,5-Tetrahydrodipicolinate. 2,3,4,5-Tetrahydrodipicolinate + NAD+ + H2O <=> (2S,4S)-4-Hydroxy-2,3,4,5-tetrahydrodipicolinate + NADH + H+ (R04198, EC 1.17.1.8). Catalysed by 4-hydroxy-tetrahydrodipicolinate reductase: VEJY3_02125. Alternatively: 2,3,4,5-Tetrahydrodipicolinate + NADP+ + H2O <=> (2S,4S)-4-Hydroxy-2,3,4,5-tetrahydrodipicolinate + NADPH + H+ (R04199, EC 1.17.1.8). Catalysed by 4-hydroxy-tetrahydrodipicolinate reductase: VEJY3_02125.
Step 5: 2,3,4,5-Tetrahydrodipicolinate => N-Succinyl-2-L-amino-6-oxoheptanedioate. Succinyl-CoA + 2,3,4,5-Tetrahydrodipicolinate + H2O <=> CoA + N-Succinyl-2-L-amino-6-oxoheptanedioate (R04365, EC 2.3.1.117). Catalysed by 2,3,4,5-tetrahydropyridine-2,6-dicarboxylate N-succinyltransferase: VEJY3_12375.
Step 6: N-Succinyl-2-L-amino-6-oxoheptanedioate => N-Succinyl-LL-2,6-diaminoheptanedioate. N-Succinyl-LL-2,6-diaminoheptanedioate + 2-Oxoglutarate <=> N-Succinyl-2-L-amino-6-oxoheptanedioate + L-Glutamate (R04475, EC 2.6.1.17). Catalysed by acetylornithine/N-succinyldiaminopimelate aminotransferase: argD (VEJY3_14285).
Step 7: N-Succinyl-LL-2,6-diaminoheptanedioate => LL-2,6-Diaminoheptanedioate. N-Succinyl-LL-2,6-diaminoheptanedioate + H2O <=> Succinate + LL-2,6-Diaminoheptanedioate (R02734, EC 3.5.1.18). Catalysed by succinyl-diaminopimelate desuccinylase: VEJY3_11675.
Step 8: LL-2,6-Diaminoheptanedioate <=> meso-2,6-Diaminoheptanedioate (R02735, EC 5.1.1.7). Catalysed by diaminopimelate epimerase: dapF (VEJY3_15050).
Step 9: meso-2,6-Diaminoheptanedioate => L-Lysine. meso-2,6-Diaminoheptanedioate <=> L-Lysine + CO2 (R00451, EC 4.1.1.20). Catalysed by diaminopimelate decarboxylase: VEJY3_15055.

Methionine biosynthesis, aspartate => homoserine => methionine (module M00017, complete in this genome)
Step 1: L-Aspartate => 4-Phospho-L-aspartate. Reaction R00480 (VEJY3_07975, VEJY3_13145, VEJY3_13915, thrA, metL), as in step 1 of module M00016.
Step 2: 4-Phospho-L-aspartate => L-Aspartate 4-semialdehyde. Reaction R02291 (VEJY3_11020, VEJY3_11290), as in step 2 of module M00016.
Step 3: L-Aspartate 4-semialdehyde => L-Homoserine. L-Homoserine + NAD+ <=> L-Aspartate 4-semialdehyde + NADH + H+ (R01773, EC 1.1.1.3). Catalysed by bifunctional aspartokinase / homoserine dehydrogenase 1: thrA; bifunctional aspartokinase / homoserine dehydrogenase 2: metL. Alternatively: L-Homoserine + NADP+ <=> L-Aspartate 4-semialdehyde + NADPH + H+ (R01775, EC 1.1.1.3). Catalysed by bifunctional aspartokinase / homoserine dehydrogenase 1: thrA; bifunctional aspartokinase / homoserine dehydrogenase 2: metL.
Step 4: L-Homoserine => O-Succinyl-L-homoserine. Succinyl-CoA + L-Homoserine <=> CoA + O-Succinyl-L-homoserine (R01777, EC 2.3.1.46). Catalysed by homoserine O-succinyltransferase/O-acetyltransferase: VEJY3_08210.
Step 5: O-Succinyl-L-homoserine => L-Cystathionine. O-Succinyl-L-homoserine + L-Cysteine <=> L-Cystathionine + Succinate (R03260, EC 2.5.1.48). Catalysed by cystathionine gamma-synthase: VEJY3_14135.
Step 6: From the product of step 3: L-Homoserine => O-Phospho-L-homoserine. ATP + L-Homoserine <=> ADP + O-Phospho-L-homoserine (R01771, EC 2.7.1.39). Catalysed by homoserine kinase: VEJY3_02235.
Step 7: O-Phospho-L-homoserine => L-Cystathionine. Reaction R13363. No gene is listed for this step.
Step 8: L-Cystathionine => L-Homocysteine. L-Cystathionine + H2O <=> L-Homocysteine + Ammonia + Pyruvate (R01286, EC 4.4.1.13). Catalysed by cysteine-S-conjugate beta-lyase: VEJY3_05755; cysteine-S-conjugate beta-lyase: VEJY3_21406.
Step 9: L-Homocysteine => L-Methionine. 5-Methyltetrahydrofolate + L-Homocysteine <=> Tetrahydrofolate + L-Methionine (R00946, EC 2.1.1.13). Catalysed by 5-methyltetrahydrofolate--homocysteine methyltransferase: metH (VEJY3_13920). Alternatively: 5-Methyltetrahydropteroyltri-L-glutamate + L-Homocysteine <=> Tetrahydropteroyltri-L-glutamate + L-Methionine (R04405, EC 2.1.1.14). Catalysed by 5-methyltetrahydropteroyltriglutamate--homocysteine methyltransferase: VEJY3_10335, VEJY3_18501.

Histidine biosynthesis, PRPP => histidine (module M00026, complete in this genome)
Step 1: 5-Phospho-alpha-D-ribose 1-diphosphate => 1-(5-Phospho-D-ribosyl)-ATP. 1-(5-Phospho-D-ribosyl)-ATP + Diphosphate <=> ATP + 5-Phospho-alpha-D-ribose 1-diphosphate (R01071, EC 2.4.2.17). Catalysed by ATP phosphoribosyltransferase: hisG (VEJY3_05555).
Step 2: 1-(5-Phospho-D-ribosyl)-ATP => Phosphoribosyl-AMP. 1-(5-Phospho-D-ribosyl)-ATP + H2O <=> Phosphoribosyl-AMP + Diphosphate (R04035, EC 3.6.1.31). Catalysed by phosphoribosyl-AMP cyclohydrolase / phosphoribosyl-ATP pyrophosphohydrolase: VEJY3_05590.
Step 3: Phosphoribosyl-AMP => 5-(5-Phospho-D-ribosylaminoformimino)-1-(5-phosphoribosyl)-imidazole-4-carboxamide. Phosphoribosyl-AMP + H2O <=> 5-(5-Phospho-D-ribosylaminoformimino)-1-(5-phosphoribosyl)-imidazole-4-carboxamide (R04037, EC 3.5.4.19). Catalysed by phosphoribosyl-AMP cyclohydrolase / phosphoribosyl-ATP pyrophosphohydrolase: VEJY3_05590.
Step 4: 5-(5-Phospho-D-ribosylaminoformimino)-1-(5-phosphoribosyl)-imidazole-4-carboxamide <=> N-(5'-Phospho-D-1'-ribulosylformimino)-5-amino-1-(5''-phospho-D-ribosyl)-4-imidazolecarboxamide (R04640, EC 5.3.1.16). Catalysed by phosphoribosylformimino-5-aminoimidazole carboxamide ribotide isomerase: VEJY3_05580.
Step 5: N-(5'-Phospho-D-1'-ribulosylformimino)-5-amino-1-(5''-phospho-D-ribosyl)-4-imidazolecarboxamide => D-erythro-1-(Imidazol-4-yl)glycerol 3-phosphate. N-(5'-Phospho-D-1'-ribulosylformimino)-5-amino-1-(5''-phospho-D-ribosyl)-4-imidazolecarboxamide + L-Glutamine <=> D-erythro-1-(Imidazol-4-yl)glycerol 3-phosphate + 1-(5'-Phosphoribosyl)-5-amino-4-imidazolecarboxamide + L-Glutamate (R04558, EC 4.3.2.10). Catalysed by imidazole glycerol-phosphate synthase subunit HisF: VEJY3_05585; imidazole glycerol-phosphate synthase subunit HisH: hisH (VEJY3_05575).
Step 6: D-erythro-1-(Imidazol-4-yl)glycerol 3-phosphate => 3-(Imidazol-4-yl)-2-oxopropyl phosphate. D-erythro-1-(Imidazol-4-yl)glycerol 3-phosphate <=> 3-(Imidazol-4-yl)-2-oxopropyl phosphate + H2O (R03457, EC 4.2.1.19). Catalysed by imidazoleglycerol-phosphate dehydratase / histidinol-phosphatase: VEJY3_05570.
Step 7: 3-(Imidazol-4-yl)-2-oxopropyl phosphate => L-Histidinol phosphate. L-Histidinol phosphate + 2-Oxoglutarate <=> 3-(Imidazol-4-yl)-2-oxopropyl phosphate + L-Glutamate (R03243, EC 2.6.1.9). Catalysed by histidinol-phosphate aminotransferase: VEJY3_05565, VEJY3_17041.
Step 8: L-Histidinol phosphate => L-Histidinol. L-Histidinol phosphate + H2O <=> L-Histidinol + Orthophosphate (R03013, EC 3.1.3.15). Catalysed by imidazoleglycerol-phosphate dehydratase / histidinol-phosphatase: VEJY3_05570.
Step 9: L-Histidinol => L-Histidinal. L-Histidinol + NAD+ <=> L-Histidinal + NADH + H+ (R03012, EC 1.1.1.23). Catalysed by histidinol dehydrogenase: hisD (VEJY3_05560).
Step 10: L-Histidinal => L-Histidine. L-Histidinal + H2O + NAD+ <=> L-Histidine + NADH + H+ (R01163, EC 1.1.1.23). Catalysed by histidinol dehydrogenase: hisD.

Shikimate pathway, phosphoenolpyruvate + erythrose-4P => chorismate (module M00022, complete in this genome)
Step 1: Phosphoenolpyruvate + D-Erythrose 4-phosphate => 2-Dehydro-3-deoxy-D-arabino-heptonate 7-phosphate. Phosphoenolpyruvate + D-Erythrose 4-phosphate + H2O <=> 2-Dehydro-3-deoxy-D-arabino-heptonate 7-phosphate + Orthophosphate (R01826, EC 2.5.1.54). Catalysed by 3-deoxy-7-phosphoheptulonate synthase: VEJY3_02470, VEJY3_07670, VEJY3_17711.
Step 2: 2-Dehydro-3-deoxy-D-arabino-heptonate 7-phosphate => 3-Dehydroquinate. 2-Dehydro-3-deoxy-D-arabino-heptonate 7-phosphate <=> 3-Dehydroquinate + Orthophosphate (R03083, EC 4.2.3.4). Catalysed by 3-dehydroquinate synthase: aroB (VEJY3_14040).
Step 3: 3-Dehydroquinate => 3-Dehydroshikimate. 3-Dehydroquinate <=> 3-Dehydroshikimate + H2O (R03084, EC 4.2.1.10). Catalysed by 3-dehydroquinate dehydratase II: VEJY3_14625, VEJY3_18081.
Step 4: 3-Dehydroshikimate => Shikimate. Shikimate + NADP+ <=> 3-Dehydroshikimate + NADPH + H+ (R02413, EC 1.1.1.25). Catalysed by shikimate dehydrogenase: aroE (VEJY3_15275).
Step 5: Shikimate => Shikimate 3-phosphate. ATP + Shikimate <=> ADP + Shikimate 3-phosphate (R02412, EC 2.7.1.71). Catalysed by shikimate kinase: aroK (VEJY3_14045).
Step 6: Shikimate 3-phosphate => 5-O-(1-Carboxyvinyl)-3-phosphoshikimate. Phosphoenolpyruvate + Shikimate 3-phosphate <=> Orthophosphate + 5-O-(1-Carboxyvinyl)-3-phosphoshikimate (R03460, EC 2.5.1.19). Catalysed by 3-phosphoshikimate 1-carboxyvinyltransferase: VEJY3_04740.
Step 7: 5-O-(1-Carboxyvinyl)-3-phosphoshikimate => Chorismate. 5-O-(1-Carboxyvinyl)-3-phosphoshikimate <=> Chorismate + Orthophosphate (R01714, EC 4.2.3.5). Catalysed by chorismate synthase: VEJY3_11345.

Tryptophan biosynthesis, chorismate => tryptophan (module M00023, complete in this genome)
Step 1: Chorismate => Anthranilate. Chorismate + Ammonia <=> Anthranilate + Pyruvate + H2O (R00985, EC 4.1.3.27). Catalysed by anthranilate synthase component I: VEJY3_10255; anthranilate synthase component II: VEJY3_10260. Alternatively: Chorismate + L-Glutamine <=> Anthranilate + Pyruvate + L-Glutamate (R00986, EC 4.1.3.27). Catalysed by anthranilate synthase component I: VEJY3_10255; anthranilate synthase component II: VEJY3_10260.
Step 2: Anthranilate => N-(5-Phospho-D-ribosyl)anthranilate. N-(5-Phospho-D-ribosyl)anthranilate + Diphosphate <=> Anthranilate + 5-Phospho-alpha-D-ribose 1-diphosphate (R01073, EC 2.4.2.18). Catalysed by anthranilate phosphoribosyltransferase: trpD (VEJY3_10265).
Step 3: N-(5-Phospho-D-ribosyl)anthranilate <=> 1-(2-Carboxyphenylamino)-1-deoxy-D-ribulose 5-phosphate (R03509, EC 5.3.1.24). Catalysed by indole-3-glycerol phosphate synthase / phosphoribosylanthranilate isomerase: VEJY3_10270.
Step 4: 1-(2-Carboxyphenylamino)-1-deoxy-D-ribulose 5-phosphate => Indoleglycerol phosphate. 1-(2-Carboxyphenylamino)-1-deoxy-D-ribulose 5-phosphate <=> Indoleglycerol phosphate + CO2 + H2O (R03508, EC 4.1.1.48). Catalysed by indole-3-glycerol phosphate synthase / phosphoribosylanthranilate isomerase: VEJY3_10270.
Step 5: Indoleglycerol phosphate => L-Tryptophan. L-Serine + Indoleglycerol phosphate <=> L-Tryptophan + D-Glyceraldehyde 3-phosphate + H2O (R02722, EC 4.2.1.20). Catalysed by tryptophan synthase alpha chain: trpA (VEJY3_10280); tryptophan synthase beta chain: VEJY3_10275, VEJY3_21771.

Glycolysis, core module involving three-carbon compounds (module M00002, complete in this genome)
Step 1: Glycerone phosphate <=> D-Glyceraldehyde 3-phosphate. D-Glyceraldehyde 3-phosphate <=> Glycerone phosphate (R01015, EC 5.3.1.1). Catalysed by triosephosphate isomerase (TIM): tpiA (VEJY3_01195).
Step 2: D-Glyceraldehyde 3-phosphate <=> 3-Phospho-D-glyceroyl phosphate. D-Glyceraldehyde 3-phosphate + Orthophosphate + NAD+ <=> 3-Phospho-D-glyceroyl phosphate + NADH + H+ (R01061, EC 1.2.1.12). Catalysed by glyceraldehyde 3-phosphate dehydrogenase (phosphorylating): VEJY3_11155, VEJY3_17496.
Step 3: 3-Phospho-D-glyceroyl phosphate <=> 3-Phospho-D-glycerate. ATP + 3-Phospho-D-glycerate <=> ADP + 3-Phospho-D-glyceroyl phosphate (R01512, EC 2.7.2.3). Catalysed by phosphoglycerate kinase: pgk (VEJY3_13385).
Step 4: 3-Phospho-D-glycerate <=> 2-Phospho-D-glycerate. 2-Phospho-D-glycerate <=> 3-Phospho-D-glycerate (R01518, EC 5.4.2.12). Catalysed by 2,3-bisphosphoglycerate-independent phosphoglycerate mutase: VEJY3_14410.
Step 5: 2-Phospho-D-glycerate <=> Phosphoenolpyruvate. 2-Phospho-D-glycerate <=> Phosphoenolpyruvate + H2O (R00658, EC 4.2.1.11). Catalysed by enolase 1/2/3: eno (VEJY3_09300), VEJY3_13215.
Step 6: Phosphoenolpyruvate => Pyruvate. ATP + Pyruvate <=> ADP + Phosphoenolpyruvate (R00200, EC 2.7.1.40). Catalysed by pyruvate kinase: VEJY3_01730, VEJY3_10600.

Ornithine biosynthesis, glutamate => ornithine (module M00028, complete in this genome)
Step 1: L-Glutamate => N-Acetyl-L-glutamate. Acetyl-CoA + L-Glutamate <=> CoA + N-Acetyl-L-glutamate (R00259, EC 2.3.1.1). Catalysed by argininosuccinate lyase / amino-acid N-acetyltransferase: VEJY3_14090; amino-acid N-acetyltransferase: VEJY3_12330; N-acetylglutamate synthase: VEJY3_20806.
Step 2: N-Acetyl-L-glutamate => N-Acetyl-L-glutamate 5-phosphate. ATP + N-Acetyl-L-glutamate <=> ADP + N-Acetyl-L-glutamate 5-phosphate (R02649, EC 2.7.2.8). Catalysed by acetylglutamate kinase: VEJY3_14100.
Step 3: N-Acetyl-L-glutamate 5-phosphate => N-Acetyl-L-glutamate 5-semialdehyde. N-Acetyl-L-glutamate 5-semialdehyde + Orthophosphate + NADP+ <=> N-Acetyl-L-glutamate 5-phosphate + NADPH + H+ (R03443, EC 1.2.1.38). Catalysed by N-acetyl-gamma-glutamyl-phosphate reductase: argC (VEJY3_14105).
Step 4: N-Acetyl-L-glutamate 5-semialdehyde => N-Acetylornithine. N-Acetylornithine + 2-Oxoglutarate <=> N-Acetyl-L-glutamate 5-semialdehyde + L-Glutamate (R02283, EC 2.6.1.11). Catalysed by acetylornithine/N-succinyldiaminopimelate aminotransferase: argD.
Step 5: N-Acetylornithine => L-Ornithine. N-Acetylornithine + H2O <=> Acetate + L-Ornithine (R00669, EC 3.5.1.16). Catalysed by acetylornithine deacetylase: VEJY3_14110.

Serine biosynthesis, glycerate-3P => serine (module M00020, complete in this genome)
Step 1: 3-Phospho-D-glycerate <=> 3-Phosphonooxypyruvate. 3-Phospho-D-glycerate + NAD+ <=> 3-Phosphonooxypyruvate + NADH + H+ (R01513, EC 1.1.1.95). Catalysed by D-3-phosphoglycerate dehydrogenase / 2-oxoglutarate reductase: VEJY3_13355.
Step 2: 3-Phosphonooxypyruvate <=> O-Phospho-L-serine. O-Phospho-L-serine + 2-Oxoglutarate <=> 3-Phosphonooxypyruvate + L-Glutamate (R04173, EC 2.6.1.52). Catalysed by phosphoserine aminotransferase: VEJY3_06020.
Step 3: O-Phospho-L-serine => L-Serine. O-Phospho-L-serine + H2O <=> L-Serine + Orthophosphate (R00582, EC 3.1.3.3). Catalysed by phosphoserine phosphatase: serB (VEJY3_12575).

Phenylalanine biosynthesis, chorismate => phenylpyruvate => phenylalanine (module M00024, complete in this genome)
Step 1: Chorismate <=> Prephenate (R01715, EC 5.4.99.5). Catalysed by chorismate mutase / prephenate dehydratase: VEJY3_02505; chorismate mutase / prephenate dehydrogenase: tyrA (VEJY3_02475).
Step 2: Prephenate => Phenylpyruvate. Prephenate <=> Phenylpyruvate + H2O + CO2 (R01373, EC 4.2.1.51, 4.2.1.91). Catalysed by cyclohexadienyl dehydratase: VEJY3_15430; prephenate dehydratase: VEJY3_05125; chorismate mutase / prephenate dehydratase: VEJY3_02505.
Step 3: Phenylpyruvate => L-Phenylalanine. L-Phenylalanine + 2-Oxoglutarate <=> Phenylpyruvate + L-Glutamate (R00694, EC 2.6.1.1, 2.6.1.57, 2.6.1.9). Catalysed by aspartate aminotransferase: VEJY3_19716; histidinol-phosphate aminotransferase: VEJY3_05565, VEJY3_17041; aromatic-amino-acid transaminase: VEJY3_10015, VEJY3_23021.

Tyrosine biosynthesis, chorismate => HPP => tyrosine (module M00025, complete in this genome)
Step 1: Chorismate => Prephenate. Reaction R01715 (VEJY3_02505, tyrA), as in step 1 of module M00024.
Step 2: Prephenate => 3-(4-Hydroxyphenyl)pyruvate. Prephenate + NAD+ <=> 3-(4-Hydroxyphenyl)pyruvate + CO2 + NADH + H+ (R01728, EC 1.3.1.12). Catalysed by chorismate mutase / prephenate dehydrogenase: tyrA.
Step 3: 3-(4-Hydroxyphenyl)pyruvate => L-Tyrosine. L-Tyrosine + 2-Oxoglutarate <=> 3-(4-Hydroxyphenyl)pyruvate + L-Glutamate (R00734, EC 2.6.1.1, 2.6.1.57, 2.6.1.9). Catalysed by aspartate aminotransferase: VEJY3_19716; histidinol-phosphate aminotransferase: VEJY3_05565, VEJY3_17041; aromatic-amino-acid transaminase: VEJY3_10015, VEJY3_23021.

Citrate cycle, first carbon oxidation, oxaloacetate => 2-oxoglutarate (module M00010, complete in this genome)
Step 1: Oxaloacetate + Acetyl-CoA => Citrate. Citrate + CoA <=> Acetyl-CoA + H2O + Oxaloacetate (R00351, EC 2.3.3.1, 2.3.3.5). Catalysed by citrate synthase: gltA (VEJY3_03830); 2-methylcitrate synthase: VEJY3_07850.
Step 2: Citrate => Isocitrate. Citrate <=> cis-Aconitate + H2O (R01325, EC 4.2.1.3). Catalysed by aconitate hydratase 2 / 2-methylisocitrate dehydratase: VEJY3_12910; aconitate hydratase A / 2-methylisocitrate dehydratase: VEJY3_22901. Then: Isocitrate <=> cis-Aconitate + H2O (R01900, EC 4.2.1.3). Catalysed by aconitate hydratase 2 / 2-methylisocitrate dehydratase: VEJY3_12910; aconitate hydratase A / 2-methylisocitrate dehydratase: VEJY3_22901. Alternatively: Citrate <=> Isocitrate (R01324, EC 4.2.1.3). Catalysed by aconitate hydratase 2 / 2-methylisocitrate dehydratase: VEJY3_12910; aconitate hydratase A / 2-methylisocitrate dehydratase: VEJY3_22901.
Step 3: Isocitrate => 2-Oxoglutarate. Isocitrate + NADP+ <=> Oxalosuccinate + NADPH + H+ (R01899, EC 1.1.1.42). Catalysed by isocitrate dehydrogenase: VEJY3_04700. Then: Oxalosuccinate <=> 2-Oxoglutarate + CO2 (R00268, EC 1.1.1.42). Catalysed by isocitrate dehydrogenase: VEJY3_04700. Alternatively: Isocitrate + NADP+ <=> 2-Oxoglutarate + CO2 + NADPH + H+ (R00267, EC 1.1.1.42). Catalysed by isocitrate dehydrogenase: VEJY3_04700.

Pentose phosphate pathway, non-oxidative phase, fructose-6P => ribose-5P (module M00007, complete in this genome)
Step 1: D-Fructose 6-phosphate + D-Glyceraldehyde 3-phosphate <=> D-Erythrose 4-phosphate + D-Xylulose 5-phosphate (R01067, EC 2.2.1.1). Catalysed by transketolase: VEJY3_13395, VEJY3_17721.
Step 2: D-Erythrose 4-phosphate + D-Fructose 6-phosphate <=> Sedoheptulose 7-phosphate + D-Glyceraldehyde 3-phosphate. Reaction R08575. No gene is listed for this step.
Step 3: Sedoheptulose 7-phosphate + D-Glyceraldehyde 3-phosphate <=> D-Ribose 5-phosphate + D-Xylulose 5-phosphate (R01641, EC 2.2.1.1). Catalysed by transketolase: VEJY3_13395, VEJY3_17721.
Step 4: D-Xylulose 5-phosphate <=> D-Ribulose 5-phosphate. D-Ribulose 5-phosphate <=> D-Xylulose 5-phosphate (R01529, EC 5.1.3.1). Catalysed by ribulose-phosphate 3-epimerase: VEJY3_14025.
Step 5: D-Ribulose 5-phosphate <=> D-Ribose 5-phosphate. Reaction R01056. No gene is listed for this step.

Proline biosynthesis, glutamate => proline (module M00015, complete in this genome)
Step 1: L-Glutamate => L-Glutamyl 5-phosphate. ATP + L-Glutamate <=> ADP + L-Glutamyl 5-phosphate (R00239, EC 2.7.2.11). Catalysed by glutamate 5-kinase: VEJY3_03110.
Step 2: L-Glutamyl 5-phosphate => L-Glutamate 5-semialdehyde. L-Glutamate 5-semialdehyde + Orthophosphate + NADP+ <=> L-Glutamyl 5-phosphate + NADPH + H+ (R03313, EC 1.2.1.41). Catalysed by glutamate-5-semialdehyde dehydrogenase: proA (VEJY3_03115).
Step 3: L-Glutamate 5-semialdehyde => (S)-1-Pyrroline-5-carboxylate. L-Glutamate 5-semialdehyde <=> (S)-1-Pyrroline-5-carboxylate + H2O (R03314). Non-enzymatic.
Step 4: (S)-1-Pyrroline-5-carboxylate => L-Proline. L-Proline + NADP+ <=> (S)-1-Pyrroline-5-carboxylate + NADPH + H+ (R01251, EC 1.5.1.2). Catalysed by pyrroline-5-carboxylate reductase: VEJY3_13460.

Arginine biosynthesis, ornithine => arginine (module M00844, complete in this genome)
Step 1: Carbamoyl phosphate + L-Ornithine => L-Citrulline. Carbamoyl phosphate + L-Ornithine <=> Orthophosphate + L-Citrulline (R01398, EC 2.1.3.3). Catalysed by ornithine carbamoyltransferase: VEJY3_13610.
Step 2: L-Citrulline + L-Aspartate => N-(L-Arginino)succinate. ATP + L-Citrulline + L-Aspartate <=> AMP + Diphosphate + N-(L-Arginino)succinate (R01954, EC 6.3.4.5). Catalysed by argininosuccinate synthase: VEJY3_14095.
Step 3: N-(L-Arginino)succinate => L-Arginine + Fumarate. N-(L-Arginino)succinate <=> Fumarate + L-Arginine (R01086, EC 4.3.2.1). Catalysed by argininosuccinate lyase / amino-acid N-acetyltransferase: VEJY3_14090.

Cysteine biosynthesis, serine => cysteine (module M00021, complete in this genome)
Step 1: L-Serine => O-Acetyl-L-serine. L-Serine + Acetyl-CoA <=> O-Acetyl-L-serine + CoA (R00586, EC 2.3.1.30). Catalysed by serine O-acetyltransferase: cysE (VEJY3_14430).
Step 2: O-Acetyl-L-serine + Hydrogen sulfide => L-Cysteine. O-Acetyl-L-serine + Hydrogen sulfide <=> L-Cysteine + Acetate (R00897, EC 2.5.1.47). Catalysed by cysteine synthase: VEJY3_03620, VEJY3_04330.

Isoleucine biosynthesis, pyruvate => 2-oxobutanoate (module M00535, partly present)
Step 1: Pyruvate => (R)-2-Methylmalate. Reaction R07399. No gene is listed for this step.
Step 2: (R)-2-Methylmalate => 2-Methylmaleate. (R)-2-Methylmalate <=> 2-Methylmaleate + H2O (R03896, EC 4.2.1.35). Catalysed by 3-isopropylmalate/(R)-2-methylmalate dehydratase large subunit: VEJY3_01680; 3-isopropylmalate/(R)-2-methylmalate dehydratase small subunit: leuD (VEJY3_01675).
Step 3: 2-Methylmaleate => D-erythro-3-Methylmalate. 2-Methylmaleate + H2O <=> D-erythro-3-Methylmalate (R03898, EC 4.2.1.35). Catalysed by 3-isopropylmalate/(R)-2-methylmalate dehydratase large subunit: VEJY3_01680; 3-isopropylmalate/(R)-2-methylmalate dehydratase small subunit: leuD.
Step 4: D-erythro-3-Methylmalate => 2-Oxobutanoate. 2-Oxobutanoate + CO2 + NADH + H+ <=> D-erythro-3-Methylmalate + NAD+ (R00994, EC 1.1.1.85). Catalysed by 3-isopropylmalate dehydrogenase: VEJY3_01685.

Cysteine biosynthesis, methionine => cysteine (module M00609, partly present)
Step 1: L-Methionine => S-Adenosyl-L-methionine. Orthophosphate + Diphosphate + S-Adenosyl-L-methionine <=> ATP + L-Methionine + H2O (R00177, EC 2.5.1.6). Catalysed by S-adenosylmethionine synthetase: VEJY3_08510, VEJY3_09090, VEJY3_13405.
Step 2: S-Adenosyl-L-methionine => S-Adenosyl-L-homocysteine. Reaction R10404. No gene is listed for this step.
Step 3: S-Adenosyl-L-homocysteine => S-Ribosyl-L-homocysteine. S-Adenosyl-L-homocysteine + H2O <=> S-Ribosyl-L-homocysteine + Adenine (R00194, EC 3.2.2.9). Catalysed by adenosylhomocysteine nucleosidase: VEJY3_02165.
Step 4: S-Ribosyl-L-homocysteine => L-Homocysteine. S-Ribosyl-L-homocysteine <=> (S)-4,5-Dihydroxypentane-2,3-dione + L-Homocysteine (R01291, EC 4.4.1.21). Catalysed by S-ribosylhomocysteine lyase: VEJY3_13095.
Step 5: L-Homocysteine => L-Cystathionine. Reaction R10305. No gene is listed for this step.
Step 6: L-Cystathionine => L-Cysteine. Reaction R01001. No gene is listed for this step.

Formaldehyde assimilation, ribulose monophosphate pathway (module M00345, partly present)
Step 1: D-Ribulose 5-phosphate + Formaldehyde <=> D-arabino-Hex-3-ulose 6-phosphate. Reaction R05338. No gene is listed for this step.
Step 2: D-arabino-Hex-3-ulose 6-phosphate <=> D-Fructose 6-phosphate. Reaction R05339. No gene is listed for this step.
Step 3: D-Fructose 6-phosphate <=> D-Fructose 1,6-bisphosphate. ATP + D-Fructose 6-phosphate <=> ADP + D-Fructose 1,6-bisphosphate (R00756, EC 2.7.1.11). Catalysed by 6-phosphofructokinase 1: VEJY3_14520.
Step 4: D-Fructose 1,6-bisphosphate <=> D-Glyceraldehyde 3-phosphate. D-Fructose 1,6-bisphosphate <=> Glycerone phosphate + D-Glyceraldehyde 3-phosphate (R01068, EC 4.1.2.13). Catalysed by fructose-bisphosphate aldolase, class II: VEJY3_13380.

Further reactions
  N-Acetyl-L-citrulline => L-Citrulline. N-Acetyl-L-citrulline + H2O <=> Acetate + L-Citrulline (R09107, EC 3.5.1.16). Catalysed by acetylornithine deacetylase: VEJY3_14110.
  L-Threonine => 2-Oxobutanoate. L-Threonine <=> 2-Oxobutanoate + Ammonia (R00996, EC 4.3.1.19). Catalysed by threonine dehydratase: VEJY3_15415.
  O-Phospho-L-homoserine => L-Threonine. O-Phospho-L-homoserine + H2O <=> L-Threonine + Orthophosphate (R01466, EC 4.2.3.1). Catalysed by threonine synthase: VEJY3_02240.
  Prephenate => L-Arogenate. Oxaloacetate + L-Arogenate <=> L-Aspartate + Prephenate (R01731, EC 2.6.1.57). Catalysed by aromatic-amino-acid transaminase: VEJY3_10015, VEJY3_23021.
  L-Arogenate => L-Phenylalanine. L-Arogenate <=> L-Phenylalanine + H2O + CO2 (R00691, EC 4.2.1.51, 4.2.1.91). Catalysed by cyclohexadienyl dehydratase: VEJY3_15430; prephenate dehydratase: VEJY3_05125; chorismate mutase / prephenate dehydratase: VEJY3_02505.
  D-Ribose 5-phosphate => 5-Phospho-alpha-D-ribose 1-diphosphate. ATP + D-Ribose 5-phosphate <=> AMP + 5-Phospho-alpha-D-ribose 1-diphosphate (R01049, EC 2.7.6.1). Catalysed by ribose-phosphate pyrophosphokinase: VEJY3_03395.
  L-Aspartate 4-semialdehyde => L-2,4-Diaminobutanoate. L-Glutamate + L-Aspartate 4-semialdehyde <=> 2-Oxoglutarate + L-2,4-Diaminobutanoate (R06977, EC 2.6.1.76). Catalysed by diaminobutyrate-2-oxoglutarate transaminase: VEJY3_07985, VEJY3_10190.
  3-Methyl-2-oxobutanoic acid => alpha-Isopropylmalate. alpha-Isopropylmalate + CoA <=> Acetyl-CoA + 3-Methyl-2-oxobutanoic acid + H2O (R01213, EC 2.3.3.13). Catalysed by 2-isopropylmalate synthase: VEJY3_01690.
  alpha-Isopropylmalate => (2R,3S)-3-Isopropylmalate. (2R,3S)-3-Isopropylmalate <=> alpha-Isopropylmalate (R10170, EC 4.2.1.33). Catalysed by 3-isopropylmalate/(R)-2-methylmalate dehydratase large subunit: VEJY3_01680; 3-isopropylmalate/(R)-2-methylmalate dehydratase small subunit: leuD.
  (2R,3S)-3-Isopropylmalate => 4-Methyl-2-oxopentanoate. (2R,3S)-3-Isopropylmalate + NAD+ <=> 4-Methyl-2-oxopentanoate + CO2 + NADH + H+ (R10052, EC 1.1.1.85). Catalysed by 3-isopropylmalate dehydrogenase: VEJY3_01685.
  L-Aspartate <=> Oxaloacetate. L-Aspartate + 2-Oxoglutarate <=> Oxaloacetate + L-Glutamate (R00355, EC 2.6.1.1). Catalysed by aspartate aminotransferase: VEJY3_19716.
  L-Aspartate => L-Asparagine. ATP + L-Aspartate + L-Glutamine + H2O <=> AMP + Diphosphate + L-Asparagine + L-Glutamate (R00578, EC 6.3.5.4). Catalysed by asparagine synthase (glutamine-hydrolysing): asnB (VEJY3_03755).
  L-Glutamate => L-Glutamine. ATP + L-Glutamate + Ammonia <=> ADP + Orthophosphate + L-Glutamine (R00253, EC 6.3.1.2). Catalysed by glutamine synthetase: glnA (VEJY3_00550), VEJY3_04375, VEJY3_04380.
  L-Glutamine => L-Glutamate. 2 L-Glutamate + NADP+ <=> L-Glutamine + 2-Oxoglutarate + NADPH + H+ (R00114, EC 1.4.1.13). Catalysed by glutamate synthase (NADPH) large chain: gltB (VEJY3_02180), VEJY3_02190; glutamate synthase (NADPH) small chain: gltD (VEJY3_02175), VEJY3_02185.
  L-Threonine <=> Glycine. L-Threonine <=> Glycine + Acetaldehyde (R00751, EC 4.1.2.48). Catalysed by threonine aldolase: VEJY3_19471.
  Glycine <=> L-Serine. 5,10-Methylenetetrahydrofolate + Glycine + H2O <=> Tetrahydrofolate + L-Serine (R00945, EC 2.1.2.1). Catalysed by glycine hydroxymethyltransferase: glyA (VEJY3_03285), VEJY3_20206, VEJY3_21541.
  L-Serine => Pyruvate. L-Serine <=> Pyruvate + Ammonia (R00220, EC 4.3.1.17, 4.3.1.19). Catalysed by L-serine dehydratase: VEJY3_09985, VEJY3_16616, VEJY3_21511, VEJY3_22786; threonine dehydratase: VEJY3_15415.
  L-Ornithine => L-Proline. L-Ornithine <=> L-Proline + Ammonia (R00671, EC 4.3.1.12). Catalysed by ornithine cyclodeaminase: VEJY3_17956.
  2-Oxoglutarate <=> L-Glutamate. L-Alanine + 2-Oxoglutarate <=> Pyruvate + L-Glutamate (R00258, EC 2.6.1.2). Catalysed by alanine-synthesizing transaminase: VEJY3_04255.
  (S)-1-Pyrroline-5-carboxylate => L-Proline. L-Proline + NAD+ <=> (S)-1-Pyrroline-5-carboxylate + NADH + H+ (R01248, EC 1.5.1.2). Catalysed by pyrroline-5-carboxylate reductase: VEJY3_13460.
  O-Phospho-L-serine => L-Cysteine. O-Phospho-L-serine + Hydrogen sulfide <=> L-Cysteine + Orthophosphate (R07274, EC 2.5.1.47). Catalysed by cysteine synthase: VEJY3_03620, VEJY3_04330.
  L-Phenylalanine => L-Tyrosine. Tetrahydrobiopterin + L-Phenylalanine + Oxygen <=> Dihydrobiopterin + L-Tyrosine + H2O (R01795, EC 1.14.16.1). Catalysed by phenylalanine-4-hydroxylase: phhA (VEJY3_21801).
  L-Histidinol => L-Histidine. L-Histidinol + 2 NAD+ + H2O <=> L-Histidine + 2 NADH + 2 H+ (R01158, EC 1.1.1.23). Catalysed by histidinol dehydrogenase: hisD.
  L-Leucine <=> 4-Methyl-2-oxopentanoate. L-Leucine + 2-Oxoglutarate <=> 4-Methyl-2-oxopentanoate + L-Glutamate (R01090, EC 2.6.1.42). Catalysed by branched-chain amino acid aminotransferase: VEJY3_20266.

Modules complete in this genome
  Valine/isoleucine biosynthesis, pyruvate => valine / 2-oxobutanoate => isoleucine (M00019)
  Serine biosynthesis, glycerate-3P => serine (M00020)
  Cysteine biosynthesis, serine => cysteine (M00021)
  Shikimate pathway, phosphoenolpyruvate + erythrose-4P => chorismate (M00022)
  Tryptophan biosynthesis, chorismate => tryptophan (M00023)
  Phenylalanine biosynthesis, chorismate => phenylpyruvate => phenylalanine (M00024)
  Tyrosine biosynthesis, chorismate => HPP => tyrosine (M00025)
  Histidine biosynthesis, PRPP => histidine (M00026)
  Ornithine biosynthesis, glutamate => ornithine (M00028)
  Ectoine biosynthesis, aspartate => ectoine (M00033)
  Citrate cycle, first carbon oxidation, oxaloacetate => 2-oxoglutarate (M00010)
  Glycolysis, core module involving three-carbon compounds (M00002)
  PRPP biosynthesis, ribose-5P => PRPP (M00005)
  Pentose phosphate pathway, non-oxidative phase, fructose-6P => ribose-5P (M00007)
  Proline biosynthesis, glutamate => proline (M00015)
  Lysine biosynthesis, succinyl-DAP pathway, aspartate => lysine (M00016)
  Methionine biosynthesis, aspartate => homoserine => methionine (M00017)
  Threonine biosynthesis, aspartate => homoserine => threonine (M00018)
  Isoleucine biosynthesis, threonine => 2-oxobutanoate => isoleucine (M00570)
  Leucine biosynthesis, 2-oxoisovalerate => 2-oxoisocaproate (M00432)
  Arginine biosynthesis, ornithine => arginine (M00844)
